Cardiolipin Biosynthesis CL(8:0/12:0/12:0/i-12:0) (SMP0227006)

Organism: Homo sapiens
Category: Metabolite Pathway / Metabolic

Summary
Cardiolipin (CL) is an important component of the inner mitochondrial membrane where it constitutes about 20% of the total lipid composition. It is essential for the optimal function of numerous enzymes that are involved in mitochondrial energy metabolism (Wikipedia). Cardiolipin biosynthesis occurs mainly in the mitochondria, but there also exists an alternative synthesis route for CDP-diacylglycerol that takes place in the endoplasmic reticulum. This second route may supplement this pathway. All membrane-localized enzymes are coloured dark green in the image. First, dihydroxyacetone phosphate (or glycerone phosphate) from glycolysis is used by the cytosolic enzyme glycerol-3-phosphate dehydrogenase [NAD(+)] to synthesize sn-glycerol 3-phosphate. Second, the mitochondrial outer membrane enzyme glycerol-3-phosphate acyltransferase esterifies an acyl-group to the sn-1 position of sn-glycerol 3-phosphate to form 1-acyl-sn-glycerol 3-phosphate (lysophosphatidic acid or LPA). Third, the enzyme 1-acyl-sn-glycerol-3-phosphate acyltransferase converts LPA into phosphatidic acid (PA or 1,2-diacyl-sn-glycerol 3-phosphate) by esterifying an acyl-group to the sn-2 position of the glycerol backbone. PA is then transferred to the inner mitochondrial membrane to continue cardiolipin synthesis. Fourth, magnesium-dependent phosphatidate cytidylyltransferase catalyzes the conversion of PA into CDP-diacylglycerol. Fifth, CDP-diacylglycerol--glycerol-3-phosphate 3-phosphatidyltransferase synthesizes phosphatidylglycerophosphate (PGP). Sixth, phosphatidylglycerophosphatase and protein-tyrosine phosphatase dephosphorylates PGP to form phosphatidylglycerol (PG). Last, cardiolipin synthase catalyzes the synthesis of cardiolipin by transferring a phosphatidyl group from a second CDP-diacylglycerol to PG. It requires a divalent metal cation cofactor.

Reactions among these elements
1. Dihydroxyacetone phosphate + NADH => Glycerol 3-phosphate + NAD; enzyme: Glycerol-3-phosphate dehydrogenase [NAD(+)], cytoplasmic (GPD1)
2. Octanoyl-CoA + Glycerol 3-phosphate => Coenzyme A + LysoPA(8:0/0:0); enzyme: Glycerol-3-phosphate acyltransferase (GPAM)
3. LysoPA(8:0/0:0) + Lauroyl-CoA => Coenzyme A + PA(8:0/12:0); enzyme: 1-Acyl-sn-glycerol-3-phosphate acyltransferase epsilon

Proteins
Glycerol-3-phosphate dehydrogenase [NAD(+)], cytoplasmic (GPD1, P21695); 1-Acyl-sn-glycerol-3-phosphate acyltransferase epsilon (AGPAT5, Q9NUQ2); Phosphatidate cytidylyltransferase 2 (CDS2, O95674); CDP-diacylglycerol--glycerol-3-phosphate 3-phosphatidyltransferase, mitochondrial (PGS1, Q32NB8); Phosphatidylglycerophosphatase and protein-tyrosine phosphatase 1 (PTPMT1, Q8WUK0); Cardiolipin synthase (CRLS1, Q9UJA2); Glycerol-3-phosphate acyltransferase

Genes in the diagram
GPAM

Metabolites
Coenzyme A; Cytidine monophosphate; Cytidine triphosphate; Dihydroxyacetone phosphate; Glycerol 3-phosphate; Hydrogen Ion; Lauroyl-CoA; LysoPA(8:0/0:0); NAD; NADH; Octanoyl-CoA; PA(8:0/12:0); PG(16:0/16:0); Phosphate; Pyrophosphate; Water

References
PMID 16678169, PMID 21173190, PMID 22409430, PMID 18238778, PMID 16460752, PMID 24549054, PMID 7772607, PMID 14702039, PMID 17974005